One subsystem of Staphylococcus aureus subsp. aureus NCTC 8325 SEED model (ModelSEED/ProjectNotebooks), a genome-scale metabolic model of Staphylococcus aureus subsp. aureus NCTC 8325: 19 reactions and 14 genes.

reaction | equation | compartment | EC | gene rule | PMID
5-methyltetrahydrofolate:NAD+ oxidoreductase | NAD + 5-Methyltetrahydrofolate <=> NADH + H+ + 5-10-Methylenetetrahydrofolate | cytosol | 1.5.1.20 | peg.343 | -
5-methyltetrahydrofolate:NADP+ oxidoreductase | NADP + 5-Methyltetrahydrofolate <=> NADPH + H+ + 5-10-Methylenetetrahydrofolate | cytosol | 1.5.1.20 | peg.343 | -
L-Homoserine:NADP+ oxidoreductase | NADP + L-Homoserine <=> NADPH + H+ + L-Aspartate4-semialdehyde | cytosol | 1.1.1.3 | peg.1261 | -
serine O-acetyltransferase | Acetyl-CoA + L-Serine => CoA + O-Acetyl-L-serine | cytosol | 2.3.1.30 | peg.497 | -
O3-Acetyl-L-serine acetate-lyase (adding hydrogen sulfide) | H2S + O-Acetyl-L-serine => Acetate + H+ + L-Cysteine | cytosol | 2.5.1.47 | peg.479 | -
O-Acetyl-L-homoserine succinate-lyase (adding cysteine) | L-Cysteine + O-Acetyl-L-homoserine <=> Acetate + H+ + Cystathionine | cytosol | 2.5.1.49 | peg.345 | -
cysteine synthase (Thiosulfate) | H2S2O3 + O-Acetyl-L-serine + trdrd <=> Acetate + Sulfite + L-Cysteine + trdox | cytosol | 4.2.99.8 | peg.479 | -
L-Cysteine L-homocysteine-lyase (deaminating) | H2O + L-Cysteine => NH3 + Pyruvate + H2S | cytosol | 4.4.1.1 | (peg.344) or (peg.423) | -
O-Succinyl-L-homoserine succinate-lyase (adding cysteine) | Succinate + H+ + Cystathionine <=> L-Cysteine + O-Succinyl-L-homoserine | cytosol | 2.5.1.48 | peg.345 | -
O-Succinyl-L-homoserine succinate-lyase (adding cysteine) | H2O + O-Succinyl-L-homoserine => NH3 + Succinate + H+ + 2-Oxobutyrate | cytosol | 2.5.1.48 | peg.345 | -
L-Cystathionine Lysteine-lyase (deaminating) | H2O + Cystathionine => NH3 + L-Cysteine + 2-Oxobutyrate | cytosol | 4.4.1.1 | peg.423 | -
Cystathionine L-homocysteine-lyase (deaminating) | H2O + Cystathionine => NH3 + Pyruvate + Homocysteine | cytosol | 4.4.1.8 | peg.344 | -
5-Methyltetrahydropteroyltri-L-glutamate:L-homocysteine | Homocysteine + 5-Methyltetrahydropteroyltri-L-glutamate <=> L-Methionine + Tetrahydropteroyltri-L-glutamate | cytosol | 2.1.1.14 | peg.342 | -
ATP:L-methione S-adenosyltransferase | H2O + ATP + L-Methionine => Phosphate + PPi + S-Adenosyl-L-methionine | cytosol | 2.5.1.6 | peg.1802 | -
S-(5-deoxy-D-ribos-5-yl)-L-homocysteine homocysteine-lyase | S-Ribosylhomocysteine <=> Homocysteine + 4-5-dihydroxy-2-3-pentanedione | cytosol | 4.4.1.21 | peg.2244 | -
L-Serine hydro-lyase (adding homocysteine) | L-Serine + Homocysteine <=> H2O + Cystathionine | cytosol | 4.2.1.22 | peg.422 | -
ATP:L-homoserine O-phosphotransferase | ATP + L-Homoserine <=> ADP + O-Phospho-L-homoserine | cytosol | 2.7.1.39 | peg.1263 | -
S-Adenosyl-L-homocysteine homocysteinylribohydrolase | H2O + S-Adenosyl-homocysteine <=> Adenine + S-Ribosylhomocysteine | cytosol | 3.2.2.9 | peg.1717 | -
Acetyl-CoA:L-homoserine O-acetyltransferase | Acetyl-CoA + L-Homoserine => CoA + O-Acetyl-L-homoserine | cytosol | 2.3.1.31 | peg.45 | -

Genes: peg.343, peg.342, peg.1261, peg.345, peg.497, peg.423, peg.479, peg.1263, peg.344, peg.1717, peg.2244, peg.45, peg.1802, peg.422

Subsystem: Methionine Biosynthesis